Cardiolipin Biosynthesis CL(22:6(4Z,7Z,10Z,13Z,16Z,19Z)/16:1(9Z)/14:0/20:3(11Z,14Z,17Z)) (SMP0237115)

Organism: Homo sapiens
Category: Metabolite Pathway / Metabolic

Description
Cardiolipin (CL) is an important component of the inner mitochondrial membrane where it constitutes about 20% of the total lipid composition. It is essential for the optimal function of numerous enzymes that are involved in mitochondrial energy metabolism (Wikipedia). Cardiolipin biosynthesis occurs mainly in the mitochondria, but there also exists an alternative synthesis route for CDP-diacylglycerol that takes place in the endoplasmic reticulum. This second route may supplement this pathway. All membrane-localized enzymes are coloured dark green in the image. First, dihydroxyacetone phosphate (or glycerone phosphate) from glycolysis is used by the cytosolic enzyme glycerol-3-phosphate dehydrogenase [NAD(+)] to synthesize sn-glycerol 3-phosphate. Second, the mitochondrial outer membrane enzyme glycerol-3-phosphate acyltransferase esterifies an acyl-group to the sn-1 position of sn-glycerol 3-phosphate to form 1-acyl-sn-glycerol 3-phosphate (lysophosphatidic acid or LPA). Third, the enzyme 1-acyl-sn-glycerol-3-phosphate acyltransferase converts LPA into phosphatidic acid (PA or 1,2-diacyl-sn-glycerol 3-phosphate) by esterifying an acyl-group to the sn-2 position of the glycerol backbone. PA is then transferred to the inner mitochondrial membrane to continue cardiolipin synthesis. Fourth, magnesium-dependent phosphatidate cytidylyltransferase catalyzes the conversion of PA into CDP-diacylglycerol. Fifth, CDP-diacylglycerol--glycerol-3-phosphate 3-phosphatidyltransferase synthesizes phosphatidylglycerophosphate (PGP). Sixth, phosphatidylglycerophosphatase and protein-tyrosine phosphatase dephosphorylates PGP to form phosphatidylglycerol (PG). Last, cardiolipin synthase catalyzes the synthesis of cardiolipin by transferring a phosphatidyl group from a second CDP-diacylglycerol to PG. It requires a divalent metal cation cofactor.

Proteins
Glycerol-3-phosphate dehydrogenase [NAD(+)], cytoplasmic (GPD1, P21695); 1-Acyl-sn-glycerol-3-phosphate acyltransferase epsilon (AGPAT5, Q9NUQ2); Phosphatidate cytidylyltransferase 2 (CDS2, O95674); CDP-diacylglycerol--glycerol-3-phosphate 3-phosphatidyltransferase, mitochondrial (PGS1, Q32NB8); Phosphatidylglycerophosphatase and protein-tyrosine phosphatase 1 (PTPMT1, Q8WUK0); Cardiolipin synthase (CRLS1, Q9UJA2); Glycerol-3-phosphate acyltransferase

Genes in the diagram
GPAM

Metabolites
CDP-DG(22:6(4Z,7Z,10Z,13Z,16Z,19Z)/16:1(9Z)); Coenzyme A; Cytidine monophosphate; Cytidine triphosphate; Dihydroxyacetone phosphate; Docosahexaenoyl-CoA; Glycerol 3-phosphate; Hydrogen Ion; LysoPA(22:6(4Z,7Z,10Z,13Z,16Z,19Z)/0:0); NAD; NADH; PA(22:6(4Z,7Z,10Z,13Z,16Z,19Z)/16:1(9Z)); Palmitoleyl-CoA; PG(16:0/16:0); PGP(22:6(4Z,7Z,10Z,13Z,16Z,19Z)/16:1(9Z)); Phosphate; Pyrophosphate; Water

Reactions among these elements
1. Dihydroxyacetone phosphate + NADH => Glycerol 3-phosphate + NAD; catalysed by Glycerol-3-phosphate dehydrogenase [NAD(+)], cytoplasmic (GPD1)
2. Docosahexaenoyl-CoA + Glycerol 3-phosphate => Coenzyme A + LysoPA(22:6(4Z,7Z,10Z,13Z,16Z,19Z)/0:0); catalysed by Glycerol-3-phosphate acyltransferase (GPAM)
3. LysoPA(22:6(4Z,7Z,10Z,13Z,16Z,19Z)/0:0) + Palmitoleyl-CoA => PA(22:6(4Z,7Z,10Z,13Z,16Z,19Z)/16:1(9Z)) + Coenzyme A; catalysed by 1-Acyl-sn-glycerol-3-phosphate acyltransferase epsilon (AGPAT5)
4. Cytidine triphosphate + PA(22:6(4Z,7Z,10Z,13Z,16Z,19Z)/16:1(9Z)) => Pyrophosphate + CDP-DG(22:6(4Z,7Z,10Z,13Z,16Z,19Z)/16:1(9Z)); catalysed by Phosphatidate cytidylyltransferase 2 (CDS2)
5. CDP-DG(22:6(4Z,7Z,10Z,13Z,16Z,19Z)/16:1(9Z)) + Glycerol 3-phosphate => PGP(22:6(4Z,7Z,10Z,13Z,16Z,19Z)/16:1(9Z)) + Cytidine monophosphate; catalysed by CDP-diacylglycerol--glycerol-3-phosphate 3-phosphatidyltransferase, mitochondrial (PGS1)

References
PMID 16678169, PMID 21173190, PMID 22409430, PMID 16460752, PMID 24549054, PMID 7772607, PMID 14702039, PMID 17974005